Pathway: Styrene degradation - Acinetobacter sp. TGL-Y2
KEGG pathway acv00643
Organism: Acinetobacter sp. TGL-Y2 (Prokaryotes > Bacteria > other Gammaproteobacteria > Acinetobacter)
The steps and any description are KEGG's general ones. This genome's genes are matched to them by orthology.
Class: Metabolism > Xenobiotics biodegradation and metabolism

## Reactions
Lactoyl-CoA => (S)-Lactate. Lactoyl-CoA + Acetate <=> (S)-Lactate + Acetyl-CoA (R05508, EC 2.8.3.1). Catalysed by propionate CoA-transferase: AMD27_15145.
Acrylamide => Acrylic acid. Acrylic acid + Ammonia <=> Acrylamide + H2O (R05551, EC 3.5.1.4). Catalysed by amidase: amiE (AMD27_03690).
2-Phenylacetamide => Phenylacetic acid. 2-Phenylacetamide + H2O <=> Phenylacetic acid + Ammonia (R02540, EC 3.5.1.4). Catalysed by amidase: amiE.
